Terpenoid backbone biosynthesis in an organism or community that the file does not name
Subsystem of Oleispira_sp_MAG_03_testmultiplegenomes (TheMEMOLab/SalmonMicrobialGenomeAtlas_SMGA), a genome-scale metabolic model of an organism or community that the file does not name. It holds 12 reactions and 7 genes.

1. 1-deoxy-D-xylulose 5-phosphate synthase (DXPS), EC 2.2.1.7
   Glyceraldehyde 3-phosphate + H+ + Pyruvate -> CO2 + 1-deoxy-D-xylulose 5-phosphate  (cytosol)
   Genes: Oleispira_sp._MAG_03__testmultiplegenomes.RAST.CDS.1622

2. 1-deoxy-D-xylulose reductoisomerase, reversible (DXPRIr)
   1-deoxy-D-xylulose 5-phosphate + H+ + NADPH <-> 2-C-methyl-D-erythritol 4-phosphate + NADP+  (cytosol)
   Genes: Oleispira_sp._MAG_03__testmultiplegenomes.RAST.CDS.1863

3. 2-C-methyl-D-erythritol 4-phosphate cytidylyltransferase (MEPCT), EC 2.7.7.60
   2-C-methyl-D-erythritol 4-phosphate + CTP + H+ -> 4-(cytidine 5-diphospho)-2-C-methyl-D-erythritol + Diphosphate  (cytosol)
   Genes: Oleispira_sp._MAG_03__testmultiplegenomes.RAST.CDS.204

4. 4-(cytidine 5-diphospho)-2-C-methyl-D-erythritol kinase (CDPMEK), EC 2.7.1.148
   4-(cytidine 5-diphospho)-2-C-methyl-D-erythritol + ATP -> 2-phospho-4-(cytidine 5-diphospho)-2-C-methyl-D-erythritol + ADP + H+  (cytosol)
   Genes: Oleispira_sp._MAG_03__testmultiplegenomes.RAST.CDS.474

5. 2-C-methyl-D-erythritol 2,4-cyclodiphosphate synthase (MECDPS), EC 4.6.1.12
   2-phospho-4-(cytidine 5-diphospho)-2-C-methyl-D-erythritol -> 2-C-methyl-D-erythritol 2,4-cyclodiphosphate + CMP  (cytosol)
   Genes: Oleispira_sp._MAG_03__testmultiplegenomes.RAST.CDS.203

6. 2C-methyl-D-erythritol 2,4 cyclodiphosphate dehydratase (MECDPDH2)
   2-C-methyl-D-erythritol 2,4-cyclodiphosphate + NADH -> 1-hydroxy-2-methyl-2-(E)-butenyl 4-diphosphate + H2O + NAD+  (cytosol)

7. 1-hydroxy-2-methyl-2-(E)-butenyl 4-diphosphate reductase (dmpp) (DMPPS), EC 1.17.1.2
   1-hydroxy-2-methyl-2-(E)-butenyl 4-diphosphate + H+ + NADH -> Dimethylallyl diphosphate + H2O + NAD+  (cytosol)
   Genes: Oleispira_sp._MAG_03__testmultiplegenomes.RAST.CDS.1371

8. isopentenyl-diphosphateNAD(P)+ oxidoreductase (IPDPS2)
   1-hydroxy-2-methyl-2-(E)-butenyl 4-diphosphate + H+ + NADPH -> H2O + Isopentenyl diphosphate + NADP+  (cytosol)
   Genes: Oleispira_sp._MAG_03__testmultiplegenomes.RAST.CDS.1371

9. all-trans-Heptaprenyltransferase (HETT)
   all-trans-Heptaprenyl diphosphate + Isopentenyl diphosphate -> all-trans-Octaprenyl diphosphate + Diphosphate  (cytosol)

10. di-trans,poly-cis-Decaprenyl-diphosphate:isopentenyl-diphosphate (IPDPUPT)
   7 Isopentenyl diphosphate + trans,trans,cis-Geranylgeranyl diphosphate -> 7 Diphosphate + Undecaprenyl diphosphate  (cytosol)

11. prenyl transferase (PREN)
   Farnesyl diphosphate + 4 Isopentenyl diphosphate -> all-trans-Heptaprenyl diphosphate + 4 Diphosphate  (cytosol)

12. solanesyl-diphosphate:4-hydroxybenzoate nonaprenyltransferase (SDPNPT)
   4-hydroxybenzoate + all-trans-Nonaprenyl diphosphate; solanesyl diphosphate <-> Nonaprenyl-4-hydroxybenzoate + Diphosphate  (cytosol)
   Genes: Oleispira_sp._MAG_03__testmultiplegenomes.RAST.CDS.2748

Genes: Oleispira_sp._MAG_03__testmultiplegenomes.RAST.CDS.474, Oleispira_sp._MAG_03__testmultiplegenomes.RAST.CDS.1371, Oleispira_sp._MAG_03__testmultiplegenomes.RAST.CDS.1863, Oleispira_sp._MAG_03__testmultiplegenomes.RAST.CDS.1622, Oleispira_sp._MAG_03__testmultiplegenomes.RAST.CDS.203, Oleispira_sp._MAG_03__testmultiplegenomes.RAST.CDS.204, Oleispira_sp._MAG_03__testmultiplegenomes.RAST.CDS.2748